GCF_001421905 (apachecolab/GEM-Generation-Pipeline): Pyrimidine catabolism
Organism: an organism or community that the file does not name
6 reactions and 5 genes.
The model file names no subsystems; reactions are grouped by the subsystem or pathway that their identifiers have in BiGG, VMH, KEGG or MetaCyc, so a group may be only a fragment of its pathway.

reaction | equation | compartment | EC | gene rule | PMID
Dihydropyrimidinase (5,6-dihydrouracil) | 5,6-dihydrouracil + H2O => N-Carbamoyl-beta-alanine + H+ | cytosol | 3.5.2.2 | WP_056137559.1 | -
B-ureidopropionase | N-Carbamoyl-beta-alanine + H2O + 2 H+ => Beta-Alanine + CO2 + Ammonium | cytosol | 3.5.1.6 | WP_056137558.1 | -
Dihydropyrimidinase (dihydrothymine) | 5,6-Dihydrothymine + H2O => 3-Ureidoisobutyrate + H+ | cytosol | 3.5.2.2 | WP_056137559.1 | -
Beta-ureidopropionase (D-3-amino-isobutanoate forming) | 3-Ureidoisobutyrate + H2O + 2 H+ => D-3-Amino-isobutanoate + CO2 + Ammonium | cytosol | - | WP_056137486.1 | -
Dihydrouracil dehydrogenase (NADP) | 5,6-dihydrouracil + NADP+ <=> H+ + NADPH + Uracil | cytosol | 1.3.1.2 | WP_056137561.1 and WP_082488465.1 | -
Dihydrothymin dehydrogenase (NADP) | 5,6-Dihydrothymine + NADP+ <=> H+ + NADPH + Thymine | cytosol | 1.3.1.2 | WP_056137561.1 and WP_082488465.1 | -